MegaModel for ASV00239;seqs=120783;samples=1230 from 2 members (ModelSEED/MicrobiomeNotebooks): Glycine and Serine Metabolism
Organism: an organism or community that the file does not name
4 reactions and 4 genes.
The model file names no subsystems; reactions are grouped by the subsystem or pathway that their identifiers have in BiGG, VMH, KEGG or MetaCyc, so a group may be only a fragment of its pathway.

1. Glycine Hydroxymethyltransferase, Reversible, EC 2.1.2.1
   L-serine + 5,6,7,8-Tetrahydrofolate <-> 5,10-Methylenetetrahydrofolate + Glycine + H2O  (cytosol)
   Genes: A4V00_RS04435
   Rhea 15484; KEGG R00945; MetaNetX MNXR100142

2. glycine C-acetyltransferase, EC 2.3.1.29
   Acetyl-CoA + Glycine <-> L-2-amino-3-oxobutanoic acid + CoA  (cytosol)
   Genes: A4V00_RS02695
   MetaNetX MNXR69171

3. Phosphoserine Transaminase, EC 2.6.1.52
   3-phosphonatooxypyruvate(3-) + L-glutamate -> O-Phospho-L-serine + 2-Oxoglutarate  (cytosol)
   Genes: A4V00_RS14510
   Rhea 14332; KEGG R04173; MetaNetX MNXR103225

4. L-threonine dehydrogenase, EC 1.1.1.103
   NAD+ + L-threonine -> L-2-amino-3-oxobutanoic acid + H+ + NADH  (cytosol)
   Genes: A4V00_RS02690
   MetaNetX MNXR69968